One subsystem of ecYeastGEM_Std (SysBioChalmers/workshops), a genome-scale metabolic model of Saccharomyces cerevisiae S288C: 159 reactions and 21 genes.

- ATP [cytoplasm] + H2O [cytoplasm] + lauroyl-CoA [cytoplasm] -> ADP [cytoplasm] + H+ [cytoplasm] + lauroyl-CoA [peroxisome] + phosphate [cytoplasm]. fatty acyl-CoA transport via ABC system (C12:0), encoded by PXA2 and PXA1.
- lauroyl-CoA [peroxisome] + oxygen [peroxisome] + 3.2337e-05 prot_P13711 [cytoplasm] -> hydrogen peroxide [peroxisome] + trans-dodec-2-enoyl-CoA [peroxisome]. acyl-CoA oxidase (dodecanoyl-CoA) (No1), encoded by POX1.
- AMP [peroxisome] + diphosphate [peroxisome] + lauroyl-CoA [peroxisome] + 0.00079271 prot_P39518 [cytoplasm] -> ATP [peroxisome] + coenzyme A [peroxisome] + laurate [peroxisome]. fatty-acid--CoA ligase (dodecanoate) (reversible) (No1), encoded by FAA2.
- ATP [peroxisome] + coenzyme A [peroxisome] + laurate [peroxisome] + 0.0095785 prot_P39518 [cytoplasm] -> AMP [peroxisome] + diphosphate [peroxisome] + lauroyl-CoA [peroxisome]. fatty-acid--CoA ligase (dodecanoate) (No1), encoded by FAA2.
- ATP [cytoplasm] + H2O [cytoplasm] + myristoyl-CoA [cytoplasm] -> ADP [cytoplasm] + H+ [cytoplasm] + myristoyl-CoA [peroxisome] + phosphate [cytoplasm]. fatty acyl-CoA transport via ABC system (C14:0), encoded by PXA2 and PXA1.
- myristoyl-CoA [peroxisome] + oxygen [peroxisome] + 3.2337e-05 prot_P13711 [cytoplasm] -> hydrogen peroxide [peroxisome] + trans-tetradec-2-enoyl-CoA [peroxisome]. acyl-CoA oxidase (tetradecanoyl-CoA) (No1), encoded by POX1.
- AMP [peroxisome] + diphosphate [peroxisome] + myristoyl-CoA [peroxisome] + 0.00079271 prot_P39518 [cytoplasm] -> ATP [peroxisome] + coenzyme A [peroxisome] + myristate [peroxisome]. fatty-acid--CoA ligase (tetradecanoate) (reversible) (No1), encoded by FAA2.
- ATP [peroxisome] + coenzyme A [peroxisome] + myristate [peroxisome] + 0.0095785 prot_P39518 [cytoplasm] -> AMP [peroxisome] + diphosphate [peroxisome] + myristoyl-CoA [peroxisome]. fatty-acid--CoA ligase (tetradecanoate) (No1), encoded by FAA2.
- ATP [cytoplasm] + H2O [cytoplasm] + palmitoyl-CoA [cytoplasm] -> ADP [cytoplasm] + H+ [cytoplasm] + palmitoyl-CoA [peroxisome] + phosphate [cytoplasm]. fatty acyl-CoA transport via ABC system (C16:0), encoded by PXA2 and PXA1.
- oxygen [peroxisome] + palmitoyl-CoA [peroxisome] + 3.5613e-06 prot_P13711 [cytoplasm] -> hexadec-2-enoyl-CoA [peroxisome] + hydrogen peroxide [peroxisome]. acyl-CoA oxidase (hexadecanoyl-CoA) (No1), encoded by POX1.
- AMP [peroxisome] + diphosphate [peroxisome] + palmitoyl-CoA [peroxisome] + 0.00079271 prot_P39518 [cytoplasm] -> ATP [peroxisome] + coenzyme A [peroxisome] + palmitate [peroxisome]. fatty-acid--CoA ligase (hexadecanoate) (reversible) (No1), encoded by FAA2.
- ATP [peroxisome] + coenzyme A [peroxisome] + palmitate [peroxisome] + 0.0095785 prot_P39518 [cytoplasm] -> AMP [peroxisome] + diphosphate [peroxisome] + palmitoyl-CoA [peroxisome]. fatty-acid--CoA ligase (hexadecanoate) (No1), encoded by FAA2.
- ATP [cytoplasm] + H2O [cytoplasm] + palmitoleoyl-CoA(4-) [cytoplasm] -> ADP [cytoplasm] + H+ [cytoplasm] + phosphate [cytoplasm] + palmitoleoyl-CoA(4-) [peroxisome]. fatty acyl-CoA transport via ABC system (C16:1), encoded by PXA2 and PXA1.
- oxygen [peroxisome] + palmitoleoyl-CoA(4-) [peroxisome] + 3.2337e-05 prot_P13711 [cytoplasm] -> hydrogen peroxide [peroxisome] + trans-2,cis-9-hexadecadienoyl-CoA [peroxisome]. acyl-CoA oxidase (palmitoleoyl-CoA) (No1), encoded by POX1.
- AMP [peroxisome] + diphosphate [peroxisome] + palmitoleoyl-CoA(4-) [peroxisome] + 0.00079271 prot_P39518 [cytoplasm] -> ATP [peroxisome] + coenzyme A [peroxisome] + palmitoleate [peroxisome]. fatty-acid--CoA ligase (hexadecenoate), peroxisome (reversible) (No1), encoded by FAA2.
- ATP [peroxisome] + coenzyme A [peroxisome] + palmitoleate [peroxisome] + 0.0095785 prot_P39518 [cytoplasm] -> AMP [peroxisome] + diphosphate [peroxisome] + palmitoleoyl-CoA(4-) [peroxisome]. fatty-acid--CoA ligase (hexadecenoate), peroxisome (No1), encoded by FAA2.
- ATP [cytoplasm] + H2O [cytoplasm] + stearoyl-CoA [cytoplasm] -> ADP [cytoplasm] + H+ [cytoplasm] + phosphate [cytoplasm] + stearoyl-CoA [peroxisome]. fatty acyl-CoA transport via ABC system (C18:0), encoded by PXA2 and PXA1.
- oxygen [peroxisome] + stearoyl-CoA [peroxisome] + 3.2337e-05 prot_P13711 [cytoplasm] -> hydrogen peroxide [peroxisome] + trans-octadec-2-enoyl-CoA [peroxisome]. acyl-CoA oxidase (octadecanoyl-CoA) (No1), encoded by POX1.
- AMP [peroxisome] + diphosphate [peroxisome] + stearoyl-CoA [peroxisome] + 0.00079271 prot_P39518 [cytoplasm] -> ATP [peroxisome] + coenzyme A [peroxisome] + stearate [peroxisome]. fatty-acid--CoA ligase (octadecanoate), peroxisome (reversible) (No1), encoded by FAA2.
- ATP [peroxisome] + coenzyme A [peroxisome] + stearate [peroxisome] + 0.0095785 prot_P39518 [cytoplasm] -> AMP [peroxisome] + diphosphate [peroxisome] + stearoyl-CoA [peroxisome]. fatty-acid--CoA ligase (octadecanoate), peroxisome (No1), encoded by FAA2.
- ATP [cytoplasm] + H2O [cytoplasm] + oleoyl-CoA [cytoplasm] -> ADP [cytoplasm] + H+ [cytoplasm] + oleoyl-CoA [peroxisome] + phosphate [cytoplasm]. fatty acyl-CoA transport via ABC system (C18:1), encoded by PXA2 and PXA1.
- oleoyl-CoA [peroxisome] + oxygen [peroxisome] + 3.2337e-05 prot_P13711 [cytoplasm] -> hydrogen peroxide [peroxisome] + trans-2,cis-9-octadecadienoyl-CoA [peroxisome]. acyl-CoA oxidase (oleoyl-CoA) (No1), encoded by POX1.
- AMP [peroxisome] + diphosphate [peroxisome] + oleoyl-CoA [peroxisome] + 0.00079271 prot_P39518 [cytoplasm] -> ATP [peroxisome] + coenzyme A [peroxisome] + oleate [peroxisome]. fatty-acid--CoA ligase (octadecenoate), peroxisome (reversible) (No1), encoded by FAA2.
- ATP [peroxisome] + coenzyme A [peroxisome] + oleate [peroxisome] + 0.0095785 prot_P39518 [cytoplasm] -> AMP [peroxisome] + diphosphate [peroxisome] + oleoyl-CoA [peroxisome]. fatty-acid--CoA ligase (octadecenoate), peroxisome (No1), encoded by FAA2.
- ATP [cytoplasm] + H2O [cytoplasm] + icosanoyl-CoA [cytoplasm] -> ADP [cytoplasm] + H+ [cytoplasm] + phosphate [cytoplasm] + icosanoyl-CoA [peroxisome]. fatty acyl-CoA transport via ABC system (C20:0), encoded by PXA2 and PXA1.
- oxygen [peroxisome] + icosanoyl-CoA [peroxisome] + 3.2337e-05 prot_P13711 [cytoplasm] -> hydrogen peroxide [peroxisome] + trans-icos-2-enoyl-CoA [peroxisome]. acyl-CoA oxidase (icosanoyl-CoA) (No1), encoded by POX1.
- ATP [cytoplasm] + H2O [cytoplasm] + docosanoyl-CoA [cytoplasm] -> ADP [cytoplasm] + H+ [cytoplasm] + phosphate [cytoplasm] + docosanoyl-CoA [peroxisome]. fatty acyl-CoA transport via ABC system (C22:0), encoded by PXA2 and PXA1.
- oxygen [peroxisome] + docosanoyl-CoA [peroxisome] + 3.2337e-05 prot_P13711 [cytoplasm] -> hydrogen peroxide [peroxisome] + trans-docos-2-enoyl-CoA [peroxisome]. acyl-CoA oxidase (docosanoyl-CoA) (No1), encoded by POX1.
- ATP [cytoplasm] + H2O [cytoplasm] + tetracosanoyl-CoA [cytoplasm] -> ADP [cytoplasm] + H+ [cytoplasm] + phosphate [cytoplasm] + tetracosanoyl-CoA [peroxisome]. fatty acyl-CoA transport via ABC system (C24:0), encoded by PXA2 and PXA1.
- oxygen [peroxisome] + tetracosanoyl-CoA [peroxisome] + 3.2337e-05 prot_P13711 [cytoplasm] -> hydrogen peroxide [peroxisome] + trans-tetracos-2-enoyl-CoA [peroxisome]. acyl-CoA oxidase (tetracosanoyl-CoA) (No1), encoded by POX1.
- ATP [cytoplasm] + H2O [cytoplasm] + hexacosanoyl-CoA [cytoplasm] -> ADP [cytoplasm] + H+ [cytoplasm] + hexacosanoyl-CoA [peroxisome] + phosphate [cytoplasm]. fatty acyl-CoA transport via ABC system (C26:0), encoded by PXA2 and PXA1.
- hexacosanoyl-CoA [peroxisome] + oxygen [peroxisome] + 3.2337e-05 prot_P13711 [cytoplasm] -> hydrogen peroxide [peroxisome] + trans-hexacos-2-enoyl-CoA [peroxisome]. acyl-CoA oxidase (hexacosanoyl-CoA) (No1), encoded by POX1.
- 3-oxooctadecanoyl-CoA [peroxisome] + coenzyme A [peroxisome] + 1.8769e-05 prot_P27796 [cytoplasm] -> acetyl-CoA [peroxisome] + palmitoyl-CoA [peroxisome]. acetyl-CoA C-acyltransferase (palmitoyl-CoA) (No1), encoded by POT1.
- (R)-carnitine [peroxisome] + acetyl-CoA [peroxisome] + 1.0808e-06 prot_P32796 [cytoplasm] -> coenzyme A [peroxisome] + O-acetylcarnitine [peroxisome]. carnitine O-acetyltransferase (No1), encoded by CAT2.
- 3-oxohexacosanoyl-CoA [peroxisome] + coenzyme A [peroxisome] + 1.8769e-05 prot_P27796 [cytoplasm] -> acetyl-CoA [peroxisome] + tetracosanoyl-CoA [peroxisome]. acetyl-CoA C-acyltransferase (tetracosanoyl-CoA) (No1), encoded by POT1.
- 3-oxopalmitoyl-CoA [peroxisome] + coenzyme A [peroxisome] + 1.8769e-05 prot_P27796 [cytoplasm] -> acetyl-CoA [peroxisome] + myristoyl-CoA [peroxisome]. acetyl-CoA C-acyltransferase (myristoyl-CoA) (No1), encoded by POT1.
- 3-oxotetradecanoyl-CoA [peroxisome] + coenzyme A [peroxisome] + 1.8769e-05 prot_P27796 [cytoplasm] -> acetyl-CoA [peroxisome] + lauroyl-CoA [peroxisome]. acetyl-CoA C-acyltransferase (lauroyl-CoA) (No1), encoded by POT1.
- 3-oxodecanoyl-CoA [peroxisome] + coenzyme A [peroxisome] + 1.8769e-05 prot_P27796 [cytoplasm] -> acetyl-CoA [peroxisome] + octanoyl-CoA [peroxisome]. acetyl-CoA C-acyltransferase (octanoyl-CoA) (No1), encoded by POT1.
- octanoyl-CoA [peroxisome] + oxygen [peroxisome] + 8.0051e-05 prot_P13711 [cytoplasm] -> hydrogen peroxide [peroxisome] + trans-oct-2-enoyl-CoA [peroxisome]. acyl-CoA oxidase (octanoyl-CoA) (No1), encoded by POX1.
- AMP [peroxisome] + diphosphate [peroxisome] + octanoyl-CoA [peroxisome] + 0.00079271 prot_P39518 [cytoplasm] -> ATP [peroxisome] + coenzyme A [peroxisome] + octanoate [peroxisome]. fatty-acid--CoA ligase (octanoate) (reversible) (No1), encoded by FAA2.
- ATP [peroxisome] + coenzyme A [peroxisome] + octanoate [peroxisome] + 0.0095785 prot_P39518 [cytoplasm] -> AMP [peroxisome] + diphosphate [peroxisome] + octanoyl-CoA [peroxisome]. fatty-acid--CoA ligase (octanoate) (No1), encoded by FAA2.
- 3-oxolauroyl-CoA [peroxisome] + coenzyme A [peroxisome] + 1.8769e-05 prot_P27796 [cytoplasm] -> acetyl-CoA [peroxisome] + decanoyl-CoA [peroxisome]. acetyl-CoA C-acyltransferase (decanoyl-CoA) (No1), encoded by POT1.
- decanoyl-CoA [peroxisome] + oxygen [peroxisome] + 0.00018155 prot_P13711 [cytoplasm] -> hydrogen peroxide [peroxisome] + trans-dec-2-enoyl-CoA [peroxisome]. acyl-CoA oxidase (decanoyl-CoA) (No1), encoded by POX1.
- AMP [peroxisome] + decanoyl-CoA [peroxisome] + diphosphate [peroxisome] + 0.00079271 prot_P39518 [cytoplasm] -> ATP [peroxisome] + coenzyme A [peroxisome] + decanoate [peroxisome]. fatty-acid--CoA ligase (decanoate) (reversible) (No1), encoded by FAA2.
- ATP [peroxisome] + coenzyme A [peroxisome] + decanoate [peroxisome] + 0.0095785 prot_P39518 [cytoplasm] -> AMP [peroxisome] + decanoyl-CoA [peroxisome] + diphosphate [peroxisome]. fatty-acid--CoA ligase (decanoate) (No1), encoded by FAA2.
- glyoxylate + L-alanine + 2.1204e-06 prot_P43567 -> L-glycine + pyruvate in the cytoplasm. alanine glyoxylate aminotransferase (No1), encoded by AGX1.
- (R)-carnitine + acetyl-CoA -> pmet_r_0252 in the cytoplasm. carnitine O-acetyltransferase (arm), encoded by YAT1 or YAT2.
- pmet_r_0252 + 1.07161e-06 prot_P80235 -> coenzyme A + O-acetylcarnitine in the cytoplasm. carnitine O-acetyltransferase (No1), encoded by YAT1.
- pmet_r_0252 + 2.8461e-06 prot_P40017 -> coenzyme A + O-acetylcarnitine in the cytoplasm. carnitine O-acetyltransferase (No2), encoded by YAT2.
- coenzyme A [mitochondrion] + O-acetylcarnitine [mitochondrion] + 1.0808e-06 prot_P32796 [cytoplasm] -> (R)-carnitine [mitochondrion] + acetyl-CoA [mitochondrion]. carnitine O-acetyltransferase (No1), encoded by CAT2.
- 2 hydrogen peroxide + 3.268e-10 prot_P06115 -> 2 H2O + oxygen in the cytoplasm. catalase (No1), encoded by CTT1.
- 2 hydrogen peroxide [peroxisome] + 3.268e-10 prot_P15202 [cytoplasm] -> 2 H2O [peroxisome] + oxygen [peroxisome]. catalase (No1), encoded by CTA1.
- (R)-mevalonate + ATP + 1.2684e-05 prot_P07277 -> (R)-5-phosphomevalonic acid + ADP + H+ in the cytoplasm. mevalonate kinase (atp) (No1), encoded by ERG12.
- (R)-mevalonate + CTP + 1.2684e-05 prot_P07277 -> (R)-5-phosphomevalonic acid + CDP + H+ in the cytoplasm. mevalonate kinase (ctp) (No1), encoded by ERG12.
- (R)-mevalonate + GTP + 1.2684e-05 prot_P07277 -> (R)-5-phosphomevalonic acid + GDP + H+ in the cytoplasm. mevalonate kinase (gtp) (No1), encoded by ERG12.
- (R)-mevalonate + UTP + 1.2684e-05 prot_P07277 -> (R)-5-phosphomevalonic acid + H+ + UDP in the cytoplasm. mevalonate kinase (UTP) (No1), encoded by ERG12.
- H2O [peroxisome] + NAD [peroxisome] + 0.11111 prot_P53164 [cytoplasm] -> AMP [peroxisome] + 2 H+ [peroxisome] + NMN [peroxisome]. NAD diphosphatase (No1), encoded by NPY1.
- isocitrate [mitochondrion] + NADP(+) [mitochondrion] + 9.9206e-06 prot_P21954 [cytoplasm] -> 2-oxoglutarate [mitochondrion] + carbon dioxide [mitochondrion] + NADPH [mitochondrion]. isocitrate dehydrogenase (No1), encoded by IDP1.
- coenzyme A [peroxisome] + acetoacetyl-CoA [peroxisome] + 1.8769e-05 prot_P27796 [cytoplasm] -> 2 acetyl-CoA [peroxisome]. acetyl-CoA C-acyltransferase (acetyl-CoA) (No1), encoded by POT1.
- coenzyme A [peroxisome] + 3-oxohexanoyl-CoA [peroxisome] + 1.8769e-05 prot_P27796 [cytoplasm] -> acetyl-CoA [peroxisome] + butanoyl-CoA [peroxisome]. acetyl-CoA C-acyltransferase (butanoyl-CoA) (No1), encoded by POT1.
- oxygen [peroxisome] + butanoyl-CoA [peroxisome] + 3.2337e-05 prot_P13711 [cytoplasm] -> hydrogen peroxide [peroxisome] + but-2-enoyl-CoA [peroxisome]. acyl-CoA oxidase (butanoyl-CoA) (No1), encoded by POX1.
- coenzyme A [peroxisome] + 3-oxooctanoyl-CoA [peroxisome] + 1.8769e-05 prot_P27796 [cytoplasm] -> acetyl-CoA [peroxisome] + hexanoyl-CoA [peroxisome]. acetyl-CoA C-acyltransferase (hexanoyl-CoA) (No1), encoded by POT1.
- oxygen [peroxisome] + hexanoyl-CoA [peroxisome] + 3.2337e-05 prot_P13711 [cytoplasm] -> hydrogen peroxide [peroxisome] + trans-hex-2-enoyl-CoA [peroxisome]. acyl-CoA oxidase (hexanoyl-CoA) (No1), encoded by POX1.
- coenzyme A [peroxisome] + 3-oxoicosanoyl-CoA [peroxisome] + 1.8769e-05 prot_P27796 [cytoplasm] -> acetyl-CoA [peroxisome] + stearoyl-CoA [peroxisome]. acetyl-CoA C-acyltransferase (stearoyl-CoA) (No1), encoded by POT1.
- coenzyme A [peroxisome] + 3-oxodocosanoyl-CoA [peroxisome] + 1.8769e-05 prot_P27796 [cytoplasm] -> acetyl-CoA [peroxisome] + icosanoyl-CoA [peroxisome]. acetyl-CoA C-acyltransferase (icosanoyl-CoA) (No1), encoded by POT1.
- coenzyme A [peroxisome] + 3-oxotetracosanoyl-CoA [peroxisome] + 1.8769e-05 prot_P27796 [cytoplasm] -> acetyl-CoA [peroxisome] + docosanoyl-CoA [peroxisome]. acetyl-CoA C-acyltransferase (docosanoyl-CoA) (No1), encoded by POT1.
- coenzyme A [peroxisome] + 3-oxo-cis-hexadec-9-enoyl-CoA [peroxisome] + 1.8769e-05 prot_P27796 [cytoplasm] -> acetyl-CoA [peroxisome] + cis-tetradec-7-enoyl-CoA [peroxisome]. acetyl-CoA C-acyltransferase (cis-tetradec-7-enoyl-CoA) (No1), encoded by POT1.
- oxygen [peroxisome] + cis-tetradec-7-enoyl-CoA [peroxisome] + 3.2337e-05 prot_P13711 [cytoplasm] -> hydrogen peroxide [peroxisome] + trans-2,cis-7-tetradecadienoyl-CoA [peroxisome]. acyl-CoA oxidase (cis-tetradec-7-enoyl-CoA) (No1), encoded by POX1.
- coenzyme A [peroxisome] + 3-oxo-cis-tetradec-7-enoyl-CoA [peroxisome] + 1.8769e-05 prot_P27796 [cytoplasm] -> acetyl-CoA [peroxisome] + cis-dodec-5-enoyl-CoA [peroxisome]. acetyl-CoA C-acyltransferase (cis-dodec-5-enoyl-CoA) (No1), encoded by POT1.
- oxygen [peroxisome] + cis-dodec-5-enoyl-CoA [peroxisome] + 3.2337e-05 prot_P13711 [cytoplasm] -> hydrogen peroxide [peroxisome] + trans-2,cis-5-dodecadienoyl-CoA [peroxisome]. acyl-CoA oxidase (cis-dodec-5-enoyl-CoA) (No1), encoded by POX1.
- trans-2,cis-5-dodecadienoyl-CoA [peroxisome] + 4.2735e-05 prot_Q05871 [cytoplasm] -> trans-3,cis-5-dodecadienoyl-CoA [peroxisome]. delta3,delta2-enoyl-CoA isomerase (trans-2,cis-5-dodecadienoyl-CoA) (No1), encoded by ECI1.
- coenzyme A [peroxisome] + 3-oxo-cis-dodec-5-enoyl-CoA [peroxisome] + 1.8769e-05 prot_P27796 [cytoplasm] -> acetyl-CoA [peroxisome] + cis-dec-3-enoyl-CoA [peroxisome]. acetyl-CoA C-acyltransferase (cis-dec-3-enoyl-CoA) (No1), encoded by POT1.
- cis-dec-3-enoyl-CoA [peroxisome] + 4.2735e-05 prot_Q05871 [cytoplasm] -> trans-dec-2-enoyl-CoA [peroxisome]. delta3,delta2-enoyl-CoA isomerase (cis-dec-3-enoyl-CoA) (No1), encoded by ECI1.
- coenzyme A [peroxisome] + 3-oxo-cis-octadec-9-enoyl-CoA [peroxisome] + 1.8769e-05 prot_P27796 [cytoplasm] -> acetyl-CoA [peroxisome] + cis-hexadec-7-enoyl-CoA [peroxisome]. acetyl-CoA C-acyltransferase (cis-hexadec-7-enoyl-CoA) (No1), encoded by POT1.
- oxygen [peroxisome] + cis-hexadec-7-enoyl-CoA [peroxisome] + 3.2337e-05 prot_P13711 [cytoplasm] -> hydrogen peroxide [peroxisome] + trans-2,cis-7-hexadecadienoyl-CoA [peroxisome]. acyl-CoA oxidase (cis-hexadec-7-enoyl-CoA) (No1), encoded by POX1.
- coenzyme A [peroxisome] + 3-oxo-cis-hexadec-7-enoyl-CoA [peroxisome] + 1.8769e-05 prot_P27796 [cytoplasm] -> acetyl-CoA [peroxisome] + cis-tetradec-5-enoyl-CoA [peroxisome]. acetyl-CoA C-acyltransferase (cis-tetradec-5-enoyl-CoA) (No1), encoded by POT1.
- oxygen [peroxisome] + cis-tetradec-5-enoyl-CoA [peroxisome] + 3.2337e-05 prot_P13711 [cytoplasm] -> hydrogen peroxide [peroxisome] + trans-2,cis-5-tetradecadienoyl-CoA [peroxisome]. acyl-CoA oxidase (cis-tetradec-5-enoyl-CoA) (No1), encoded by POX1.
- trans-2,cis-5-tetradecadienoyl-CoA [peroxisome] + 4.2735e-05 prot_Q05871 [cytoplasm] -> trans-3,cis-5-tetradecadienoyl-CoA [peroxisome]. delta3,delta2-enoyl-CoA isomerase (trans-2,cis-5-tetradecadienoyl-CoA) (No1), encoded by ECI1.
- coenzyme A [peroxisome] + 3-oxo-cis-tetradec-5-enoyl-CoA [peroxisome] + 1.8769e-05 prot_P27796 [cytoplasm] -> acetyl-CoA [peroxisome] + cis-dodec-3-enoyl-CoA [peroxisome]. acetyl-CoA C-acyltransferase (cis-dodec-3-enoyl-CoA) (No1), encoded by POT1.
- cis-dodec-3-enoyl-CoA [peroxisome] + 4.2735e-05 prot_Q05871 [cytoplasm] -> trans-dodec-2-enoyl-CoA [peroxisome]. delta3,delta2-enoyl-CoA isomerase (cis-dodec-3-enoyl-CoA) (No1), encoded by ECI1.
- H+ [peroxisome] + NADPH [peroxisome] + trans-2,trans-4-dodecadienoyl-CoA [peroxisome] + 2.924e-05 prot_P32573 [cytoplasm] -> NADP(+) [peroxisome] + trans-dodec-3-enoyl-CoA [peroxisome]. 2,4-dienoyl-CoA reductase (trans-2,trans-4-dodecadienoyl-CoA) (No1), encoded by SPS19.
- isocitrate [peroxisome] + NADP(+) [peroxisome] + 4.7646e-06 prot_P53982 [cytoplasm] -> 2-oxoglutarate [peroxisome] + carbon dioxide [peroxisome] + NADPH [peroxisome]. isocitrate dehydrogenase (NADP+), peroxisomal (No1), encoded by IDP3.
- trans-dodec-3-enoyl-CoA [peroxisome] + 4.2735e-05 prot_Q05871 [cytoplasm] -> trans-dodec-2-enoyl-CoA [peroxisome]. delta3,delta2-enoyl-CoA isomerase (trans-dodec-3-enoyl-CoA) (No1), encoded by ECI1.
- H+ [peroxisome] + NADPH [peroxisome] + trans-2,trans-4-tetradecadienoyl-CoA [peroxisome] + 2.924e-05 prot_P32573 [cytoplasm] -> NADP(+) [peroxisome] + trans-tetradec-3-enoyl-CoA [peroxisome]. 2,4-dienoyl-CoA reductase (trans-2,trans-4-tetradecadienoyl-CoA) (No1), encoded by SPS19.
- trans-tetradec-3-enoyl-CoA [peroxisome] + 4.2735e-05 prot_Q05871 [cytoplasm] -> trans-tetradec-2-enoyl-CoA [peroxisome]. delta3,delta2-enoyl-CoA isomerase (trans-tetradec-3-enoyl-CoA) (No1), encoded by ECI1.
- isocitrate + NADP(+) + 4.7646e-06 prot_P41939 -> 2-oxoglutarate + carbon dioxide + NADPH in the cytoplasm. isocitrate dehydrogenase (NADP) (No1), encoded by IDP2.
- 2-oxoglutarate + carbon dioxide + NADPH + 3.858e-06 prot_P41939 -> isocitrate + NADP(+) in the cytoplasm. isocitrate dehydrogenase (NADP) (reversible) (No1), encoded by IDP2.
- coenzyme A [endoplasmic reticulum membrane] + ATP [endoplasmic reticulum membrane] + laurate [endoplasmic reticulum membrane] + 0.0095785 prot_P30624 [cytoplasm] -> lauroyl-CoA [endoplasmic reticulum membrane] + AMP [endoplasmic reticulum membrane] + diphosphate [endoplasmic reticulum membrane]. fatty-acid--CoA ligase (dodecanoate), ER membrane (No1), encoded by FAA1.
- lauroyl-CoA [endoplasmic reticulum membrane] + AMP [endoplasmic reticulum membrane] + diphosphate [endoplasmic reticulum membrane] + 0.00079271 prot_P30624 [cytoplasm] -> coenzyme A [endoplasmic reticulum membrane] + ATP [endoplasmic reticulum membrane] + laurate [endoplasmic reticulum membrane]. fatty-acid--CoA ligase (dodecanoate), ER membrane (reversible) (No1), encoded by FAA1.
- coenzyme A + ATP + myristate -> pmet_r_2195 in the endoplasmic reticulum membrane. fatty-acid--CoA ligase (tetradecanoate), ER membrane (arm), encoded by FAA4 or FAA1.
- pmet_r_2195 [endoplasmic reticulum membrane] + 0.0095785 prot_P47912 [cytoplasm] -> myristoyl-CoA [endoplasmic reticulum membrane] + AMP [endoplasmic reticulum membrane] + diphosphate [endoplasmic reticulum membrane]. fatty-acid--CoA ligase (tetradecanoate), ER membrane (No1), encoded by FAA4.
- myristoyl-CoA + AMP + diphosphate -> pmet_r_2195_REV in the endoplasmic reticulum membrane. fatty-acid--CoA ligase (tetradecanoate), ER membrane (reversible) (arm), encoded by FAA4 or FAA1.
- 0.00079271 prot_P47912 [cytoplasm] + pmet_r_2195_REV [endoplasmic reticulum membrane] -> coenzyme A [endoplasmic reticulum membrane] + ATP [endoplasmic reticulum membrane] + myristate [endoplasmic reticulum membrane]. fatty-acid--CoA ligase (tetradecanoate), ER membrane (reversible) (No1), encoded by FAA4.
- 0.00079271 prot_P30624 [cytoplasm] + pmet_r_2195_REV [endoplasmic reticulum membrane] -> coenzyme A [endoplasmic reticulum membrane] + ATP [endoplasmic reticulum membrane] + myristate [endoplasmic reticulum membrane]. fatty-acid--CoA ligase (tetradecanoate), ER membrane (reversible) (No2), encoded by FAA1.
- 0.0095785 prot_P30624 [cytoplasm] + pmet_r_2195 [endoplasmic reticulum membrane] -> myristoyl-CoA [endoplasmic reticulum membrane] + AMP [endoplasmic reticulum membrane] + diphosphate [endoplasmic reticulum membrane]. fatty-acid--CoA ligase (tetradecanoate), ER membrane (No2), encoded by FAA1.
- coenzyme A + ATP + palmitate -> pmet_r_2196 in the endoplasmic reticulum membrane. fatty-acid--CoA ligase (hexadecanoate), ER membrane (arm), encoded by FAA4 or FAA1.
- 0.0095785 prot_P47912 [cytoplasm] + pmet_r_2196 [endoplasmic reticulum membrane] -> palmitoyl-CoA [endoplasmic reticulum membrane] + AMP [endoplasmic reticulum membrane] + diphosphate [endoplasmic reticulum membrane]. fatty-acid--CoA ligase (hexadecanoate), ER membrane (No1), encoded by FAA4.
- palmitoyl-CoA + AMP + diphosphate -> pmet_r_2196_REV in the endoplasmic reticulum membrane. fatty-acid--CoA ligase (hexadecanoate), ER membrane (reversible) (arm), encoded by FAA4 or FAA1.
- 0.00079271 prot_P47912 [cytoplasm] + pmet_r_2196_REV [endoplasmic reticulum membrane] -> coenzyme A [endoplasmic reticulum membrane] + ATP [endoplasmic reticulum membrane] + palmitate [endoplasmic reticulum membrane]. fatty-acid--CoA ligase (hexadecanoate), ER membrane (reversible) (No1), encoded by FAA4.
- 0.00079271 prot_P30624 [cytoplasm] + pmet_r_2196_REV [endoplasmic reticulum membrane] -> coenzyme A [endoplasmic reticulum membrane] + ATP [endoplasmic reticulum membrane] + palmitate [endoplasmic reticulum membrane]. fatty-acid--CoA ligase (hexadecanoate), ER membrane (reversible) (No2), encoded by FAA1.
- 0.0095785 prot_P30624 [cytoplasm] + pmet_r_2196 [endoplasmic reticulum membrane] -> palmitoyl-CoA [endoplasmic reticulum membrane] + AMP [endoplasmic reticulum membrane] + diphosphate [endoplasmic reticulum membrane]. fatty-acid--CoA ligase (hexadecanoate), ER membrane (No2), encoded by FAA1.
- coenzyme A + ATP + palmitoleate -> pmet_r_2197 in the endoplasmic reticulum membrane. fatty-acid--CoA ligase (hexadecenoate), ER membrane (arm), encoded by FAA4 or FAA1.
- 0.0095785 prot_P47912 [cytoplasm] + pmet_r_2197 [endoplasmic reticulum membrane] -> palmitoleoyl-CoA(4-) [endoplasmic reticulum membrane] + AMP [endoplasmic reticulum membrane] + diphosphate [endoplasmic reticulum membrane]. fatty-acid--CoA ligase (hexadecenoate), ER membrane (No1), encoded by FAA4.
- palmitoleoyl-CoA(4-) + AMP + diphosphate -> pmet_r_2197_REV in the endoplasmic reticulum membrane. fatty-acid--CoA ligase (hexadecenoate), ER membrane (reversible) (arm), encoded by FAA4 or FAA1.
- 0.00079271 prot_P47912 [cytoplasm] + pmet_r_2197_REV [endoplasmic reticulum membrane] -> coenzyme A [endoplasmic reticulum membrane] + ATP [endoplasmic reticulum membrane] + palmitoleate [endoplasmic reticulum membrane]. fatty-acid--CoA ligase (hexadecenoate), ER membrane (reversible) (No1), encoded by FAA4.
- 0.00079271 prot_P30624 [cytoplasm] + pmet_r_2197_REV [endoplasmic reticulum membrane] -> coenzyme A [endoplasmic reticulum membrane] + ATP [endoplasmic reticulum membrane] + palmitoleate [endoplasmic reticulum membrane]. fatty-acid--CoA ligase (hexadecenoate), ER membrane (reversible) (No2), encoded by FAA1.
- 0.0095785 prot_P30624 [cytoplasm] + pmet_r_2197 [endoplasmic reticulum membrane] -> palmitoleoyl-CoA(4-) [endoplasmic reticulum membrane] + AMP [endoplasmic reticulum membrane] + diphosphate [endoplasmic reticulum membrane]. fatty-acid--CoA ligase (hexadecenoate), ER membrane (No2), encoded by FAA1.
- coenzyme A + ATP + stearate -> pmet_r_2198 in the endoplasmic reticulum membrane. fatty-acid--CoA ligase (octadecanoate), ER membrane (arm), encoded by FAA4 or FAA1.
- 0.0095785 prot_P47912 [cytoplasm] + pmet_r_2198 [endoplasmic reticulum membrane] -> stearoyl-CoA [endoplasmic reticulum membrane] + AMP [endoplasmic reticulum membrane] + diphosphate [endoplasmic reticulum membrane]. fatty-acid--CoA ligase (octadecanoate), ER membrane (No1), encoded by FAA4.
- stearoyl-CoA + AMP + diphosphate -> pmet_r_2198_REV in the endoplasmic reticulum membrane. fatty-acid--CoA ligase (octadecanoate), ER membrane (reversible) (arm), encoded by FAA4 or FAA1.
- 0.00079271 prot_P47912 [cytoplasm] + pmet_r_2198_REV [endoplasmic reticulum membrane] -> coenzyme A [endoplasmic reticulum membrane] + ATP [endoplasmic reticulum membrane] + stearate [endoplasmic reticulum membrane]. fatty-acid--CoA ligase (octadecanoate), ER membrane (reversible) (No1), encoded by FAA4.
- 0.00079271 prot_P30624 [cytoplasm] + pmet_r_2198_REV [endoplasmic reticulum membrane] -> coenzyme A [endoplasmic reticulum membrane] + ATP [endoplasmic reticulum membrane] + stearate [endoplasmic reticulum membrane]. fatty-acid--CoA ligase (octadecanoate), ER membrane (reversible) (No2), encoded by FAA1.
- 0.0095785 prot_P30624 [cytoplasm] + pmet_r_2198 [endoplasmic reticulum membrane] -> stearoyl-CoA [endoplasmic reticulum membrane] + AMP [endoplasmic reticulum membrane] + diphosphate [endoplasmic reticulum membrane]. fatty-acid--CoA ligase (octadecanoate), ER membrane (No2), encoded by FAA1.
- coenzyme A + ATP + oleate -> pmet_r_2199 in the endoplasmic reticulum membrane. fatty-acid--CoA ligase (octadecenoate), ER membrane (arm), encoded by FAA4 or FAA1.
- 0.0095785 prot_P47912 [cytoplasm] + pmet_r_2199 [endoplasmic reticulum membrane] -> oleoyl-CoA [endoplasmic reticulum membrane] + AMP [endoplasmic reticulum membrane] + diphosphate [endoplasmic reticulum membrane]. fatty-acid--CoA ligase (octadecenoate), ER membrane (No1), encoded by FAA4.
- oleoyl-CoA + AMP + diphosphate -> pmet_r_2199_REV in the endoplasmic reticulum membrane. fatty-acid--CoA ligase (octadecenoate), ER membrane (reversible) (arm), encoded by FAA4 or FAA1.
- 0.00079271 prot_P47912 [cytoplasm] + pmet_r_2199_REV [endoplasmic reticulum membrane] -> coenzyme A [endoplasmic reticulum membrane] + ATP [endoplasmic reticulum membrane] + oleate [endoplasmic reticulum membrane]. fatty-acid--CoA ligase (octadecenoate), ER membrane (reversible) (No1), encoded by FAA4.
- 0.00079271 prot_P30624 [cytoplasm] + pmet_r_2199_REV [endoplasmic reticulum membrane] -> coenzyme A [endoplasmic reticulum membrane] + ATP [endoplasmic reticulum membrane] + oleate [endoplasmic reticulum membrane]. fatty-acid--CoA ligase (octadecenoate), ER membrane (reversible) (No2), encoded by FAA1.
- 0.0095785 prot_P30624 [cytoplasm] + pmet_r_2199 [endoplasmic reticulum membrane] -> oleoyl-CoA [endoplasmic reticulum membrane] + AMP [endoplasmic reticulum membrane] + diphosphate [endoplasmic reticulum membrane]. fatty-acid--CoA ligase (octadecenoate), ER membrane (No2), encoded by FAA1.
- coenzyme A [lipid particle] + ATP [lipid particle] + laurate [lipid particle] + 0.0095785 prot_P30624 [cytoplasm] -> diphosphate [lipid particle] + AMP [lipid particle] + lauroyl-CoA [lipid particle]. fatty-acid--CoA ligase (dodecanoate), lipid particle (No1), encoded by FAA1.
- diphosphate [lipid particle] + AMP [lipid particle] + lauroyl-CoA [lipid particle] + 0.00079271 prot_P30624 [cytoplasm] -> coenzyme A [lipid particle] + ATP [lipid particle] + laurate [lipid particle]. fatty-acid--CoA ligase (dodecanoate), lipid particle (reversible) (No1), encoded by FAA1.
- coenzyme A + ATP + myristate -> pmet_r_2201 in the lipid particle. fatty-acid--CoA ligase (tetradecanoate), lipid particle (arm), encoded by FAA4 or FAA1.
- 0.0095785 prot_P47912 [cytoplasm] + pmet_r_2201 [lipid particle] -> diphosphate [lipid particle] + AMP [lipid particle] + myristoyl-CoA [lipid particle]. fatty-acid--CoA ligase (tetradecanoate), lipid particle (No1), encoded by FAA4.
- diphosphate + AMP + myristoyl-CoA -> pmet_r_2201_REV in the lipid particle. fatty-acid--CoA ligase (tetradecanoate), lipid particle (reversible) (arm), encoded by FAA4 or FAA1.
- 0.00079271 prot_P47912 [cytoplasm] + pmet_r_2201_REV [lipid particle] -> coenzyme A [lipid particle] + ATP [lipid particle] + myristate [lipid particle]. fatty-acid--CoA ligase (tetradecanoate), lipid particle (reversible) (No1), encoded by FAA4.
- 0.00079271 prot_P30624 [cytoplasm] + pmet_r_2201_REV [lipid particle] -> coenzyme A [lipid particle] + ATP [lipid particle] + myristate [lipid particle]. fatty-acid--CoA ligase (tetradecanoate), lipid particle (reversible) (No2), encoded by FAA1.
- 0.0095785 prot_P30624 [cytoplasm] + pmet_r_2201 [lipid particle] -> diphosphate [lipid particle] + AMP [lipid particle] + myristoyl-CoA [lipid particle]. fatty-acid--CoA ligase (tetradecanoate), lipid particle (No2), encoded by FAA1.
- coenzyme A + ATP + palmitate -> pmet_r_2202 in the lipid particle. fatty-acid--CoA ligase (hexadecanoate), lipid particle (arm), encoded by FAA4 or FAA1.
- 0.0095785 prot_P47912 [cytoplasm] + pmet_r_2202 [lipid particle] -> diphosphate [lipid particle] + AMP [lipid particle] + palmitoyl-CoA [lipid particle]. fatty-acid--CoA ligase (hexadecanoate), lipid particle (No1), encoded by FAA4.
- diphosphate + AMP + palmitoyl-CoA -> pmet_r_2202_REV in the lipid particle. fatty-acid--CoA ligase (hexadecanoate), lipid particle (reversible) (arm), encoded by FAA4 or FAA1.
- 0.00079271 prot_P47912 [cytoplasm] + pmet_r_2202_REV [lipid particle] -> coenzyme A [lipid particle] + ATP [lipid particle] + palmitate [lipid particle]. fatty-acid--CoA ligase (hexadecanoate), lipid particle (reversible) (No1), encoded by FAA4.
- 0.00079271 prot_P30624 [cytoplasm] + pmet_r_2202_REV [lipid particle] -> coenzyme A [lipid particle] + ATP [lipid particle] + palmitate [lipid particle]. fatty-acid--CoA ligase (hexadecanoate), lipid particle (reversible) (No2), encoded by FAA1.
- 0.0095785 prot_P30624 [cytoplasm] + pmet_r_2202 [lipid particle] -> diphosphate [lipid particle] + AMP [lipid particle] + palmitoyl-CoA [lipid particle]. fatty-acid--CoA ligase (hexadecanoate), lipid particle (No2), encoded by FAA1.
- coenzyme A + ATP + palmitoleate -> pmet_r_2203 in the lipid particle. fatty-acid--CoA ligase (hexadecenoate), lipid particle (arm), encoded by FAA4 or FAA1.
- 0.0095785 prot_P47912 [cytoplasm] + pmet_r_2203 [lipid particle] -> diphosphate [lipid particle] + AMP [lipid particle] + palmitoleoyl-CoA(4-) [lipid particle]. fatty-acid--CoA ligase (hexadecenoate), lipid particle (No1), encoded by FAA4.
- diphosphate + AMP + palmitoleoyl-CoA(4-) -> pmet_r_2203_REV in the lipid particle. fatty-acid--CoA ligase (hexadecenoate), lipid particle (reversible) (arm), encoded by FAA4 or FAA1.
- 0.00079271 prot_P47912 [cytoplasm] + pmet_r_2203_REV [lipid particle] -> coenzyme A [lipid particle] + ATP [lipid particle] + palmitoleate [lipid particle]. fatty-acid--CoA ligase (hexadecenoate), lipid particle (reversible) (No1), encoded by FAA4.
- 0.00079271 prot_P30624 [cytoplasm] + pmet_r_2203_REV [lipid particle] -> coenzyme A [lipid particle] + ATP [lipid particle] + palmitoleate [lipid particle]. fatty-acid--CoA ligase (hexadecenoate), lipid particle (reversible) (No2), encoded by FAA1.
- 0.0095785 prot_P30624 [cytoplasm] + pmet_r_2203 [lipid particle] -> diphosphate [lipid particle] + AMP [lipid particle] + palmitoleoyl-CoA(4-) [lipid particle]. fatty-acid--CoA ligase (hexadecenoate), lipid particle (No2), encoded by FAA1.
- coenzyme A + ATP + stearate -> pmet_r_2204 in the lipid particle. fatty-acid--CoA ligase (octadecanoate), lipid particle (arm), encoded by FAA4 or FAA1.
- 0.0095785 prot_P47912 [cytoplasm] + pmet_r_2204 [lipid particle] -> diphosphate [lipid particle] + AMP [lipid particle] + stearoyl-CoA [lipid particle]. fatty-acid--CoA ligase (octadecanoate), lipid particle (No1), encoded by FAA4.
- diphosphate + AMP + stearoyl-CoA -> pmet_r_2204_REV in the lipid particle. fatty-acid--CoA ligase (octadecanoate), lipid particle (reversible) (arm), encoded by FAA4 or FAA1.
- 0.00079271 prot_P47912 [cytoplasm] + pmet_r_2204_REV [lipid particle] -> coenzyme A [lipid particle] + ATP [lipid particle] + stearate [lipid particle]. fatty-acid--CoA ligase (octadecanoate), lipid particle (reversible) (No1), encoded by FAA4.
- 0.00079271 prot_P30624 [cytoplasm] + pmet_r_2204_REV [lipid particle] -> coenzyme A [lipid particle] + ATP [lipid particle] + stearate [lipid particle]. fatty-acid--CoA ligase (octadecanoate), lipid particle (reversible) (No2), encoded by FAA1.
- 0.0095785 prot_P30624 [cytoplasm] + pmet_r_2204 [lipid particle] -> diphosphate [lipid particle] + AMP [lipid particle] + stearoyl-CoA [lipid particle]. fatty-acid--CoA ligase (octadecanoate), lipid particle (No2), encoded by FAA1.
- coenzyme A + ATP + oleate -> pmet_r_2205 in the lipid particle. fatty-acid--CoA ligase (octadecenoate), lipid particle (arm), encoded by FAA4 or FAA1.
- 0.0095785 prot_P47912 [cytoplasm] + pmet_r_2205 [lipid particle] -> diphosphate [lipid particle] + AMP [lipid particle] + oleoyl-CoA [lipid particle]. fatty-acid--CoA ligase (octadecenoate), lipid particle (No1), encoded by FAA4.
- diphosphate + AMP + oleoyl-CoA -> pmet_r_2205_REV in the lipid particle. fatty-acid--CoA ligase (octadecenoate), lipid particle (reversible) (arm), encoded by FAA4 or FAA1.
- 0.00079271 prot_P47912 [cytoplasm] + pmet_r_2205_REV [lipid particle] -> coenzyme A [lipid particle] + ATP [lipid particle] + oleate [lipid particle]. fatty-acid--CoA ligase (octadecenoate), lipid particle (reversible) (No1), encoded by FAA4.
- 0.00079271 prot_P30624 [cytoplasm] + pmet_r_2205_REV [lipid particle] -> coenzyme A [lipid particle] + ATP [lipid particle] + oleate [lipid particle]. fatty-acid--CoA ligase (octadecenoate), lipid particle (reversible) (No2), encoded by FAA1.
- 0.0095785 prot_P30624 [cytoplasm] + pmet_r_2205 [lipid particle] -> diphosphate [lipid particle] + AMP [lipid particle] + oleoyl-CoA [lipid particle]. fatty-acid--CoA ligase (octadecenoate), lipid particle (No2), encoded by FAA1.
- ATP [cell envelope] + coenzyme A [cell envelope] + arachidate [cell envelope] + 0.0095785 prot_P39002 [cytoplasm] -> AMP [cell envelope] + diphosphate [cell envelope] + icosanoyl-CoA [cell envelope]. fatty-acid--CoA ligase (arachidate), cell envelope (No1), encoded by FAA3.
- AMP [cell envelope] + diphosphate [cell envelope] + icosanoyl-CoA [cell envelope] + 0.00079271 prot_P39002 [cytoplasm] -> ATP [cell envelope] + coenzyme A [cell envelope] + arachidate [cell envelope]. fatty-acid--CoA ligase (arachidate), cell envelope (reversible) (No1), encoded by FAA3.
- ATP [cell envelope] + coenzyme A [cell envelope] + behenate [cell envelope] + 0.0095785 prot_P39002 [cytoplasm] -> AMP [cell envelope] + diphosphate [cell envelope] + docosanoyl-CoA [cell envelope]. fatty-acid--CoA ligase (behenate), cell envelope (No1), encoded by FAA3.
- AMP [cell envelope] + diphosphate [cell envelope] + docosanoyl-CoA [cell envelope] + 0.00079271 prot_P39002 [cytoplasm] -> ATP [cell envelope] + coenzyme A [cell envelope] + behenate [cell envelope]. fatty-acid--CoA ligase (behenate), cell envelope (reversible) (No1), encoded by FAA3.
- ATP [cell envelope] + coenzyme A [cell envelope] + lignoceric acid [cell envelope] + 0.0095785 prot_P39002 [cytoplasm] -> AMP [cell envelope] + diphosphate [cell envelope] + tetracosanoyl-CoA [cell envelope]. fatty-acid--CoA ligase (lignoceric acid), cell envelope (No1), encoded by FAA3.
- AMP [cell envelope] + diphosphate [cell envelope] + tetracosanoyl-CoA [cell envelope] + 0.00079271 prot_P39002 [cytoplasm] -> ATP [cell envelope] + coenzyme A [cell envelope] + lignoceric acid [cell envelope]. fatty-acid--CoA ligase (lignoceric acid), cell envelope (reversible) (No1), encoded by FAA3.
- ATP [cell envelope] + coenzyme A [cell envelope] + cerotic acid [cell envelope] + 0.0095785 prot_P39002 [cytoplasm] -> AMP [cell envelope] + diphosphate [cell envelope] + hexacosanoyl-CoA [cell envelope]. fatty-acid--CoA ligase (cerotic acid), cell envelope (No1), encoded by FAA3.
- AMP [cell envelope] + diphosphate [cell envelope] + hexacosanoyl-CoA [cell envelope] + 0.00079271 prot_P39002 [cytoplasm] -> ATP [cell envelope] + coenzyme A [cell envelope] + cerotic acid [cell envelope]. fatty-acid--CoA ligase (cerotic acid), cell envelope (reversible) (No1), encoded by FAA3.

Genes: PXA2, PXA1, POT1, POX1, AGX1, YAT1, YAT2, CAT2, CTT1, CTA1, FAA2, IDP2, IDP3, ERG12, NPY1, IDP1, FAA1, FAA4, FAA3, ECI1, SPS19

Subsystem: Peroxisome